GCA_009680455.1 (dienerlab/2026_strain_course): cis-vaccenate biosynthesis
Organism: an organism or community that the file does not name
71 reactions and 9 genes.

1. Dodecanoyl-[acyl-carrier protein]:malonyl-CoA C-acyltransferase(decarboxylating, oxoacyl- and enoyl-reducing) (rxn05324_c0), EC 1.3.1.9
   H+ + NADH + (2E)-Dodecenoyl-[acp] → NAD + Dodecanoyl-ACP  (cytosol)
   Genes: WKRD01000006_1_16 or WKRD01000008_1_60
   KEGG R04724; MetaNetX MNXR109080

2. dodecanoyl-[acyl-carrier-protein]:malonyl-[acyl-carrier-protein] C-acyltransferase (decarboxylating) (rxn05345_c0), EC 2.3.1.179, 2.3.1.41
   H+ + Dodecanoyl-ACP + Malonyl-acyl-carrierprotein- → CO2 + 3-oxotetradecanoyl-acp + ACP  (cytosol)
   Genes: WKRD01000004_1_92 or WKRD01000006_1_15 or WKRD01000006_1_18 or WKRD01000006_1_19 or WKRD01000008_1_60
   KEGG R04726; MetaNetX MNXR109082

3. (3R)-3-Hydroxytetradecanoyl-[acyl-carrier-protein]:NADP+ oxidoreductase (rxn05342_c0), EC 2.3.1.85, 2.3.1.86
   NADP + HMA ⇌ H+ + NADPH + 3-oxotetradecanoyl-acp  (cytosol)
   Genes: WKRD01000004_1_93 or WKRD01000006_1_18 or WKRD01000008_1_60
   KEGG R04566; MetaNetX MNXR94944

4. Dodecanoyl-[acyl-carrier-protein] hydrolase (rxn06556_c0), EC 3.1.2.21
   H2O + Dodecanoyl-ACP → H+ + ACP + ddca  (cytosol)
   Genes: WKRD01000002_1_297 or WKRD01000002_1_327
   KEGG R04014; MetaNetX MNXR108591

5. (3R)-3-Hydroxybutanoyl-[acyl-carrier-protein] hydro-lyase (rxn05329_c0), EC 4.2.1.59
   (R)-3-Hydroxybutanoyl-[acyl-carrier protein] → H2O + But-2-enoyl-[acyl-carrier protein]  (cytosol)
   KEGG R04428; MetaNetX MNXR94886

6. Butyryl-[acyl-carrier protein]:malonyl-CoA C-acyltransferase(decarboxylating, oxoacyl- and enoyl-reducing) (rxn05322_c0), EC 1.3.1.9
   H+ + NADH + But-2-enoyl-[acyl-carrier protein] → NAD + Butyryl-ACP  (cytosol)
   Genes: WKRD01000006_1_16 or WKRD01000008_1_60
   KEGG R04429; MetaNetX MNXR108883

7. butyryl-[acyl-carrier protein]:malonyl-[acyl-carrier-protein] C-acyltransferase (decarboxylating) (rxn05346_c0), EC 2.3.1.179, 2.3.1.41
   H+ + Butyryl-ACP + Malonyl-acyl-carrierprotein- → CO2 + 3-Oxohexanoyl-[acp] + ACP  (cytosol)
   Genes: WKRD01000004_1_92 or WKRD01000006_1_15 or WKRD01000006_1_18 or WKRD01000006_1_19 or WKRD01000008_1_60
   KEGG R04952; MetaNetX MNXR109245

8. (3R)-3-Hydroxyhexanoyl-[acyl-carrier-protein]:NADP+ oxidoreductase (rxn05337_c0), EC 2.3.1.85, 2.3.1.86
   NADP + D-3-Hydroxyhexanoyl-[acp] ⇌ H+ + NADPH + 3-Oxohexanoyl-[acp]  (cytosol)
   Genes: WKRD01000004_1_93 or WKRD01000006_1_18 or WKRD01000008_1_60
   KEGG R04953; MetaNetX MNXR94952

9. 3-hydroxyacyl-[acyl-carrier-protein] dehydratase (n-C4:0) (rxn07981_c0), EC 4.2.1.59
   (R)-3-Hydroxyacyl-[acyl-carrier protein] ⇌ H2O + But-2-enoyl-[acyl-carrier protein]  (cytosol)

10. (3R)-3-Hydroxybutanoyl-[acyl-carrier-protein] hydro-lyase (rxn05330_c0), EC 2.3.1.85, 2.3.1.86
   D-3-Hydroxyhexanoyl-[acp] ⇌ H2O + (2E)-Hexenoyl-[acp]  (cytosol)
   Genes: WKRD01000006_1_18 or WKRD01000008_1_60
   KEGG R04954; MetaNetX MNXR94887

11. Hexanoyl-[acyl-carrier protein]:malonyl-CoA C-acyltransferase(decarboxylating, oxoacyl- and enoyl-reducing) (rxn05326_c0), EC 1.3.1.9
   H+ + NADH + (2E)-Hexenoyl-[acp] → NAD + Hexanoyl-ACP  (cytosol)
   Genes: WKRD01000006_1_16 or WKRD01000008_1_60
   KEGG R04955; MetaNetX MNXR109246

12. hexanoyl-[acyl-carrier protein]:malonyl-[acyl-carrier-protein] C-acyltransferase (decarboxylating) (rxn05350_c0), EC 2.3.1.179, 2.3.1.41
   H+ + Hexanoyl-ACP + Malonyl-acyl-carrierprotein- → CO2 + 3-oxooctanoyl-acp + ACP  (cytosol)
   Genes: WKRD01000004_1_92 or WKRD01000006_1_15 or WKRD01000006_1_18 or WKRD01000006_1_19 or WKRD01000008_1_60
   KEGG R04957; MetaNetX MNXR109248

13. (3R)-3-Hydroxyoctanoyl-[acyl-carrier-protein]:NADP+ oxidoreductase (rxn05341_c0), EC 2.3.1.85, 2.3.1.86
   NADP + (R)-3-Hydroxyoctanoyl-[acyl-carrier protein] ⇌ H+ + NADPH + 3-oxooctanoyl-acp  (cytosol)
   Genes: WKRD01000004_1_93 or WKRD01000006_1_18 or WKRD01000008_1_60
   KEGG R04536; MetaNetX MNXR94953

14. (3R)-3-Hydroxypalmitoyl-[acyl-carrier-protein] hydro-lyase (rxn05332_c0), EC 2.3.1.85, 2.3.1.86
   R-3-hydroxypalmitoyl-acyl-carrierprotein- ⇌ H2O + (2E)-Hexadecenoyl-[acp]  (cytosol)
   Genes: WKRD01000006_1_18 or WKRD01000008_1_60
   KEGG R04544; MetaNetX MNXR94881

15. Hexadecanoyl-[acyl-carrier protein]:malonyl-CoA C-acyltransferase(decarboxylating, oxoacyl- and enoyl-reducing) (rxn05328_c0), EC 1.3.1.9
   H+ + NADH + (2E)-Hexadecenoyl-[acp] → NAD + hexadecanoyl-acp  (cytosol)
   Genes: WKRD01000006_1_16 or WKRD01000008_1_60
   KEGG R04969; MetaNetX MNXR109258

16. trans hexadecenoyl-[acp] reductase (rxn08392_c0), EC 1.3.1.9
   H+ + NADH + (2E)-Hexadecenoyl-[acp] → NAD + Palmitoyl-ACP  (cytosol)
   Genes: WKRD01000006_1_16

17. (3R)-3-Hydroxybutanoyl-[acyl-carrier-protein] hydro-lyase (rxn05334_c0), EC 2.3.1.85, 2.3.1.86
   (R)-3-Hydroxyoctanoyl-[acyl-carrier protein] → H2O + (2E)-Octenoyl-[acp]  (cytosol)
   Genes: WKRD01000006_1_18 or WKRD01000008_1_60
   KEGG R04537; MetaNetX MNXR94888

18. Octanoyl-[acyl-carrier protein]:malonyl-CoA C-acyltransferase(decarboxylating, oxoacyl- and enoyl-reducing) (rxn05325_c0), EC 1.3.1.9
   H+ + NADH + (2E)-Octenoyl-[acp] → NAD + Octanoyl-ACP  (cytosol)
   Genes: WKRD01000006_1_16 or WKRD01000008_1_60
   KEGG R04958; MetaNetX MNXR109249

19. Octanoyl-[acyl-carrier protein]:malonyl-[acyl-carrier-protein] C-acyltransferase (decarboxylating) (rxn05343_c0), EC 2.3.1.179, 2.3.1.41
   H+ + Octanoyl-ACP + Malonyl-acyl-carrierprotein- → CO2 + 3-oxodecanoyl-acp + ACP  (cytosol)
   Genes: WKRD01000004_1_92 or WKRD01000006_1_15 or WKRD01000006_1_18 or WKRD01000006_1_19 or WKRD01000008_1_60
   KEGG R04960; MetaNetX MNXR109251

20. (3R)-3-Hydroxydecanoyl-[acyl-carrier-protein]:NADP+ oxidoreductase (rxn05338_c0), EC 2.3.1.85, 2.3.1.86
   H+ + NADPH + 3-oxodecanoyl-acp → NADP + (R)-3-Hydroxydecanoyl-[acyl-carrier protein]  (cytosol)
   Genes: WKRD01000004_1_93 or WKRD01000006_1_18 or WKRD01000008_1_60
   KEGG R04534; MetaNetX MNXR94941

21. (3R)-3-Hydroxybutanoyl-[acyl-carrier-protein] hydro-lyase (rxn05333_c0), EC 2.3.1.85, 2.3.1.86
   (R)-3-Hydroxydecanoyl-[acyl-carrier protein] ⇌ H2O + (2E)-Decenoyl-[acp]  (cytosol)
   Genes: WKRD01000006_1_18 or WKRD01000008_1_60
   KEGG R04535; MetaNetX MNXR94876

22. Decanoyl-[acyl-carrier protein]:malonyl-CoA C-acyltransferase(decarboxylating, oxoacyl- and enoyl-reducing) (rxn05327_c0), EC 1.3.1.9
   H+ + NADH + (2E)-Decenoyl-[acp] → NAD + Decanoyl-ACP  (cytosol)
   Genes: WKRD01000006_1_16 or WKRD01000008_1_60
   KEGG R04961; MetaNetX MNXR109252

23. Decanoyl-[acyl-carrier protein]:malonyl-[acyl-carrier-protein] C-acyltransferase (decarboxylating) (rxn05348_c0), EC 2.3.1.179, 2.3.1.41
   H+ + Decanoyl-ACP + Malonyl-acyl-carrierprotein- → CO2 + 3-oxododecanoyl-acp + ACP  (cytosol)
   Genes: WKRD01000004_1_92 or WKRD01000006_1_15 or WKRD01000006_1_18 or WKRD01000006_1_19 or WKRD01000008_1_60
   KEGG R04963; MetaNetX MNXR109254

24. (3R)-3-Hydroxydodecanoyl-[acyl-carrier-protein]:NADP+ oxidoreductase (rxn05340_c0), EC 2.3.1.85, 2.3.1.86
   NADP + D-3-Hydroxydodecanoyl-[acp] ⇌ H+ + NADPH + 3-oxododecanoyl-acp  (cytosol)
   Genes: WKRD01000004_1_93 or WKRD01000006_1_18 or WKRD01000008_1_60
   KEGG R04964; MetaNetX MNXR94942

25. fatty-acyl-ACP hydrolase (rxn08433_c0), EC 3.1.2.14
   H2O + Decanoyl-ACP → H+ + ACP + Decanoate  (cytosol)
   KEGG R08158; MetaNetX MNXR111735

26. fatty-acyl-ACP hydrolase (rxn08438_c0), EC 3.1.2.14
   H2O + Octanoyl-ACP → H+ + ACP + octanoate  (cytosol)
   KEGG R08157; MetaNetX MNXR111734

27. (3R)-3-Hydroxypalmitoyl-[acyl-carrier-protein] hydro-lyase (rxn05335_c0), EC 2.3.1.85, 2.3.1.86
   HMA ⇌ H2O + (2E)-Tetradecenoyl-[acp]  (cytosol)
   Genes: WKRD01000006_1_18 or WKRD01000008_1_60
   KEGG R04568; MetaNetX MNXR94879

28. Tetradecanoyl-[acyl-carrier protein]:malonyl-CoA C-acyltransferase(decarboxylating, oxoacyl- and enoyl-reducing) (rxn05323_c0), EC 1.3.1.9
   H+ + NADH + (2E)-Tetradecenoyl-[acp] → NAD + Myristoyl-ACP  (cytosol)
   Genes: WKRD01000006_1_16 or WKRD01000008_1_60
   KEGG R04966; MetaNetX MNXR109255

29. Tetradecanoyl-[acyl-carrier protein]:malonyl-[acyl-carrier-protein] C-acyltransferase (decarboxylating) (rxn05344_c0), EC 2.3.1.179, 2.3.1.41
   H+ + Myristoyl-ACP + Malonyl-acyl-carrierprotein- → CO2 + 3-oxohexadecanoyl-acp + ACP  (cytosol)
   Genes: WKRD01000004_1_92 or WKRD01000006_1_15 or WKRD01000006_1_18 or WKRD01000006_1_19 or WKRD01000008_1_60
   KEGG R04968; MetaNetX MNXR109257

30. (3R)-3-Hydroxypalmitoyl-[acyl-carrier-protein]:NADP+ oxidoreductase (rxn05336_c0), EC 2.3.1.85, 2.3.1.86
   NADP + R-3-hydroxypalmitoyl-acyl-carrierprotein- ⇌ H+ + NADPH + 3-oxohexadecanoyl-acp  (cytosol)
   Genes: WKRD01000004_1_93 or WKRD01000006_1_18 or WKRD01000008_1_60
   KEGG R04543; MetaNetX MNXR94946

31. fatty-acyl-ACP hydrolase (rxn08434_c0), EC 3.1.2.14
   H2O + Myristoyl-ACP → H+ + ACP + Myristic acid  (cytosol)
   KEGG R08159; MetaNetX MNXR111736

32. (3R)-3-Hydroxybutanoyl-[acyl-carrier protein]:NADP+ oxidoreductase (rxn05339_c0), EC 2.3.1.85, 2.3.1.86
   NADP + (R)-3-Hydroxybutanoyl-[acyl-carrier protein] ⇌ H+ + NADPH + Acetoacetyl-ACP  (cytosol)
   Genes: WKRD01000004_1_93 or WKRD01000006_1_18 or WKRD01000008_1_60
   KEGG R04533; MetaNetX MNXR94951

33. Acyl-[acyl-carrier-protein]:malonyl-[acyl-carrier-protein] C-acyltransferase (decarboxylating) (rxn05347_c0), EC 2.3.1.179, 2.3.1.41
   H+ + Malonyl-acyl-carrierprotein- + Acetyl-ACP → CO2 + Acetoacetyl-ACP + ACP  (cytosol)
   Genes: WKRD01000004_1_92 or WKRD01000006_1_15 or WKRD01000006_1_18 or WKRD01000006_1_19 or WKRD01000008_1_60
   KEGG R04355; MetaNetX MNXR100912

34. 4-methyl-3-oxo-hexanoyl-ACP:NADP+ oxidoreductase (rxn05360_c0), EC 1.1.1.100
   H+ + NADPH + 4-methyl-3-oxo-hexanoyl-ACP ⇌ NADP + 4-methyl-3-hydroxy-hexanoyl-ACP  (cytosol)
   Genes: WKRD01000004_1_93

35. 6-methyl-3-oxo-octanoyl-ACP:NADP+ oxidoreductase (rxn05364_c0), EC 1.1.1.100
   H+ + NADPH + 6-methyl-3-oxo-octanoyl-ACP ⇌ NADP + 6-methyl-3-hydroxy-octanoyl-ACP  (cytosol)
   Genes: WKRD01000004_1_93

36. 8-methyl-3-oxo-decanoyl-ACP:NADP+ oxidoreductase (rxn05368_c0), EC 1.1.1.100
   H+ + NADPH + 8-methyl-3-oxo-decanoyl-ACP ⇌ NADP + 8-methyl-3-hydroxy-decanoyl-ACP  (cytosol)
   Genes: WKRD01000004_1_93

37. 10-methyl-3-oxo-dodecanoyl-ACP:NADP+ oxidoreductase (rxn05372_c0), EC 1.1.1.100
   H+ + NADPH + 10-methyl-3-oxo-dodecanoyl-ACP ⇌ NADP + 10-methyl-3-hydroxy-dodecanoyl-ACP  (cytosol)
   Genes: WKRD01000004_1_93

38. 12-methyl-3-oxo-tetra-decanoyl-ACP:NADP+ oxidoreductase (rxn05376_c0), EC 1.1.1.100
   H+ + NADPH + 12-methyl-3-oxo-tetra-decanoyl-ACP ⇌ NADP + 12-methyl-3-hydroxy-tetra-decanoyl-ACP  (cytosol)
   Genes: WKRD01000004_1_93

39. 14-methyl-3-oxo-hexa-decanoyl-ACP:NADP+ oxidoreductase (rxn05380_c0), EC 1.1.1.100
   H+ + NADPH + 14-methyl-3-oxo-hexa-decanoyl-ACP ⇌ NADP + 14-methyl-3-hydroxy-hexa-decanoyl-ACP  (cytosol)
   Genes: WKRD01000004_1_93

40. 5-methyl-3-oxo-hexanoyl-ACP:NADP+ oxidoreductase (rxn05385_c0), EC 1.1.1.100
   H+ + NADPH + 5-methyl-3-oxo-hexanoyl-ACP ⇌ NADP + 5-methyl-3-hydroxy-hexanoyl-ACP  (cytosol)
   Genes: WKRD01000004_1_93

41. 7-methyl-3-oxo-octanoyl-ACP:NADP+ oxidoreductase (rxn05389_c0), EC 1.1.1.100
   H+ + NADPH + 7-methyl-3-oxo-octanoyl-ACP ⇌ NADP + 7-methyl-3-hydroxy-octanoyl-ACP  (cytosol)
   Genes: WKRD01000004_1_93

42. 9-methyl-3-oxo-decanoyl-ACP:NADP+ oxidoreductase (rxn05393_c0), EC 1.1.1.100
   H+ + NADPH + 9-methyl-3-oxo-decanoyl-ACP ⇌ NADP + 9-methyl-3-hydroxy-decanoyl-ACP  (cytosol)
   Genes: WKRD01000004_1_93

43. 11-methyl-3-oxo-dodecanoyl-ACP:NADP+ oxidoreductase (rxn05397_c0), EC 1.1.1.100
   H+ + NADPH + 11-methyl-3-oxo-dodecanoyl-ACP ⇌ NADP + 11-methyl-3-hydroxy-dodecanoyl-ACP  (cytosol)
   Genes: WKRD01000004_1_93

44. 13-methyl-3-oxo-tetra-decanoyl-ACP:NADP+ oxidoreductase (rxn05401_c0), EC 1.1.1.100
   H+ + NADPH + 13-methyl-3-oxo-tetra-decanoyl-ACP ⇌ NADP + 13-methyl-3-hydroxy-tetra-decanoyl-ACP  (cytosol)
   Genes: WKRD01000004_1_93

45. 15-methyl-3-oxo-hexa-decanoyl-ACP:NADP+ oxidoreductase (rxn05405_c0), EC 1.1.1.100
   H+ + NADPH + 15-methyl-3-oxo-hexa-decanoyl-ACP ⇌ NADP + 15-methyl-3-hydroxy-hexa-decanoyl-ACP  (cytosol)
   Genes: WKRD01000004_1_93

46. 4-methyl-3-oxo-pentanoyl-ACP:NADP+ oxidoreductase (rxn05410_c0), EC 1.1.1.100
   H+ + NADPH + 4-methyl-3-oxo-pentanoyl-ACP ⇌ NADP + 4-methyl-3-hydroxy-pentanoyl-ACP  (cytosol)
   Genes: WKRD01000004_1_93

47. 6-methyl-3-oxo-heptanoyl-ACP:NADP+ oxidoreductase (rxn05414_c0), EC 1.1.1.100
   H+ + NADPH + 6-methyl-3-oxo-heptanoyl-ACP ⇌ NADP + 6-methyl-3-hydroxy-heptanoyl-ACP  (cytosol)
   Genes: WKRD01000004_1_93

48. 8-methyl-3-oxo-nonanoyl-ACP:NADP+ oxidoreductase (rxn05418_c0), EC 1.1.1.100
   H+ + NADPH + 8-methyl-3-oxo-nonanoyl-ACP ⇌ NADP + 8-methyl-3-hydroxy-nonanoyl-ACP  (cytosol)
   Genes: WKRD01000004_1_93

49. 10-methyl-3-oxo-undecanoyl-ACP:NADP+ oxidoreductase (rxn05422_c0), EC 1.1.1.100
   H+ + NADPH + 10-methyl-3-oxo-undecanoyl-ACP ⇌ NADP + 10-methyl-3-hydroxy-undecanoyl-ACP  (cytosol)
   Genes: WKRD01000004_1_93

50. 12-methyl-3-oxo-tridecanoyl-ACP:NADP+ oxidoreductase (rxn05426_c0), EC 1.1.1.100
   H+ + NADPH + 12-methyl-3-oxo-tridecanoyl-ACP ⇌ NADP + 12-methyl-3-hydroxy-tridecanoyl-ACP  (cytosol)
   Genes: WKRD01000004_1_93

51. 14-methyl-3-oxo-pentadecanoyl-ACP:NADP+ oxidoreductase (rxn05430_c0), EC 1.1.1.100
   H+ + NADPH + 14-methyl-3-oxo-pentadecanoyl-ACP ⇌ NADP + 14-methyl-3-hydroxy-pentadecanoyl-ACP  (cytosol)
   Genes: WKRD01000004_1_93

52. 3-Hydroxyoctodecanoyl-ACP:NADP+ oxidoreductase (rxn05461_c0), EC 1.1.1.100
   H+ + NADPH + 3-Oxooctodecanoyl-ACP ⇌ NADP + 3-Hydroxyoctodecanoyl-ACP  (cytosol)
   Genes: WKRD01000004_1_93

53. acyl-[acyl-carrier-protein]:NAD+ oxidoreductase (rxn05994_c0), EC 1.3.1.9
   H+ + NADH + trans-2,3-Dehydroacyl-[acyl-carrier protein] → NAD + Acyl-[acyl-carrier protein]  (cytosol)
   Genes: WKRD01000006_1_16
   KEGG R01403; MetaNetX MNXR106970

54. (3R)-3-Hydroxypalmitoyl-[acyl-carrier protein] hydro-lyase (rxn06698_c0), EC 4.2.1.59
   R-3-hydroxypalmitoyl-acyl-carrierprotein- ⇌ H2O + 2-Hexadecenoyl-[acyl-carrier protein]  (cytosol)

55. rxn07579 (rxn07579_c0), EC 1.3.1.9
   H+ + NADH + (2E)-Octadecenoyl-[acp] → NAD + Stearoyl-[acyl-carrier protein]  (cytosol)
   Genes: WKRD01000006_1_16
   KEGG R07765; MetaNetX MNXR111353

56. RXN-9548 (rxn34724_c0), EC 3.1.2.14
   H2O + Stearoyl-[acyl-carrier protein] → H+ + ACP + ocdca  (cytosol)

57. 3-oxoacyl-[acyl-carrier-protein] reductase (n-C12:1) (rxn07987_c0), EC 1.1.1.100
   H+ + NADPH + 3-oxo-cis-dodec-5-enoyl-[acyl-carrier protein] ⇌ NADP + (R)-3-hydroxy-cis-dodec-5-enoyl-[acyl-carrier protein]  (cytosol)
   Genes: WKRD01000004_1_93

58. 3-hydroxyacyl-[acyl-carrier-protein] dehydratase (n-C12:1) (rxn07976_c0), EC 4.2.1.59
   (R)-3-hydroxy-cis-dodec-5-enoyl-[acyl-carrier protein] → H2O + trans-3-cis-5-dodecenoyl-[acyl-carrier protein]  (cytosol)

59. enoyl-[acyl-carrier-protein] reductase (NADH) (n-C12:1) (rxn08386_c0), EC 1.3.1.9
   H+ + NADH + trans-3-cis-5-dodecenoyl-[acyl-carrier protein] ⇌ NAD + cis-dodec-5-enoyl-[acyl-carrier protein]  (cytosol)
   Genes: WKRD01000006_1_16

60. 3-oxoacyl-[acyl-carrier-protein] reductase (n-C14:1) (rxn07989_c0), EC 1.1.1.100
   H+ + NADPH + 3-oxo-cis-myristol-7-eoyl-[acyl-carrier protein] ⇌ NADP + (R)-3-hydroxy-cis-myristol-7-eoyl-[acyl-carrier protein]  (cytosol)
   Genes: WKRD01000004_1_93

61. 3-hydroxyacyl-[acyl-carrier-protein] dehydratase (n-C14:1) (rxn07977_c0), EC 4.2.1.59
   (R)-3-hydroxy-cis-myristol-7-eoyl-[acyl-carrier protein] → H2O + trans-3-cis-7-myristoleoyl-[acyl-carrier protein]  (cytosol)

62. enoyl-[acyl-carrier-protein] reductase (NADH) (n-C14:1) (rxn08390_c0), EC 1.3.1.9
   H+ + NADH + trans-3-cis-7-myristoleoyl-[acyl-carrier protein] ⇌ NAD + Tetradecenoyl-ACP  (cytosol)
   Genes: WKRD01000006_1_16

63. 3-oxoacyl-[acyl-carrier-protein] reductase (n-C16:1) (rxn07991_c0), EC 1.1.1.100
   H+ + NADPH + 3-oxo-cis-palm-9-eoyl-[acyl-carrier protein] ⇌ NADP + (R)-3-hydroxy-cis-palm-9-eoyl-[acyl-carrier protein]  (cytosol)
   Genes: WKRD01000004_1_93

64. 3-hydroxyacyl-[acyl-carrier-protein] dehydratase (n-C16:1) (rxn07978_c0), EC 4.2.1.59
   (R)-3-hydroxy-cis-palm-9-eoyl-[acyl-carrier protein] → H2O + trans-3-cis-9-palmitoleoyl-[acyl-carrier protein]  (cytosol)

65. enoyl-[acyl-carrier-protein] reductase (NADH) (n-C16:1) (rxn08394_c0), EC 1.3.1.9
   H+ + NADH + trans-3-cis-9-palmitoleoyl-[acyl-carrier protein] ⇌ NAD + Hexadecenoyl-ACP  (cytosol)
   Genes: WKRD01000006_1_16

66. 3-oxoacyl-[acyl-carrier-protein] reductase (n-C18:0) (rxn07992_c0), EC 1.1.1.100
   H+ + NADPH + 3-Oxooctadecanoyl-[acyl-carrier protein] ⇌ NADP + R-3-Hydroxyoctadecanoyl-acyl-carrierprotein-  (cytosol)
   Genes: WKRD01000004_1_93

67. 3-hydroxyacyl-[acyl-carrier-protein] dehydratase (n-C18:0) (rxn07979_c0), EC 4.2.1.59
   R-3-Hydroxyoctadecanoyl-acyl-carrierprotein- → H2O + trans-octadec-2-enoyl-[acyl-carrier protein]  (cytosol)
   KEGG R07764; MetaNetX MNXR94883

68. 3-oxoacyl-[acyl-carrier-protein] reductase (n-C18:1) (rxn07993_c0), EC 1.1.1.100
   H+ + NADPH + 3-oxo-cis-vacc-11-enoyl-[acyl-carrier protein] ⇌ NADP + (R)-3-hydroxy-cis-vacc-11-enoyl-[acyl-carrier protein]  (cytosol)
   Genes: WKRD01000004_1_93

69. 3-hydroxyacyl-[acyl-carrier-protein] dehydratase (n-C18:1) (rxn07980_c0), EC 4.2.1.59
   (R)-3-hydroxy-cis-vacc-11-enoyl-[acyl-carrier protein] → H2O + trans-3-cis-11-vacceoyl-[acyl-carrier protein]  (cytosol)

70. enoyl-[acyl-carrier-protein] reductase (NADH) (n-C18:1) (rxn08398_c0), EC 1.3.1.9
   H+ + NADH + trans-3-cis-11-vacceoyl-[acyl-carrier protein] ⇌ NAD + Octadecenoyl-ACP  (cytosol)
   Genes: WKRD01000006_1_16

71. fatty-acyl-ACP hydrolase (rxn09456_c0), EC 3.1.2.14
   H2O + Octadecanoyl-ACP → H+ + ACP + ocdca  (cytosol)

Genes: WKRD01000006_1_16, WKRD01000008_1_60, WKRD01000006_1_18, WKRD01000004_1_93, WKRD01000004_1_92, WKRD01000006_1_15, WKRD01000006_1_19, WKRD01000002_1_297, WKRD01000002_1_327